One subsystem of SRR9222366.asm1 (Gibbons-Lab/2021_microbiome_course_data), a genome-scale metabolic model of an organism or community that the file does not name: 46 reactions and 63 genes.
The model file names no subsystems; reactions are grouped by the subsystem or pathway that their identifiers have in BiGG, VMH, KEGG or MetaCyc, so a group may be only a fragment of its pathway.

1. Acetylornithine deacetylase, EC 3.5.1.14, 3.5.1.16
   N2-Acetyl-L-ornithine + H2O → Acetate + Ornithine  (cytosol)
   Genes: k79_3315_2 or k79_4013_1 or k79_507_2 or k79_5424_21

2. Ornithine carbamoyltransferase, EC 2.1.3.3
   Carbamoyl phosphate + Ornithine ⇌ L-Citrulline + H+ + Phosphate  (cytosol)
   Genes: k79_388_5 or k79_7136_2 or k79_7347_37 or (k79_7136_2 and k79_7347_37)

3. Argininosuccinate synthase, EC 6.3.4.5
   L-Aspartate + ATP + L-Citrulline → AMP + N(omega)-(L-Arginino)succinate + H+ + Diphosphate  (cytosol)
   Genes: k79_1631_2 or k79_5938_2

4. Argininosuccinate lyase, EC 4.3.2.1
   N(omega)-(L-Arginino)succinate ⇌ L-Arginine + Fumarate  (cytosol)
   Genes: k79_1146_1 or k79_1631_2 or k79_5938_1

5. Arginine decarboxylase, EC 4.1.1.19
   L-Arginine + H+ → Agmatine + CO2  (cytosol)
   Genes: k79_564_3 or k79_6088_1 or k79_8115_1

6. Agmatinase, EC 3.5.3.11
   Agmatine + H2O → Putrescine + Urea  (cytosol)
   Genes: k79_4077_3 or k79_4_2

7. Putrescine Transaminase, EC 2.6.1.29, 2.6.1.82
   2-Oxoglutarate + Putrescine → 4-Aminobutanal + L-Glutamate  (cytosol)
   Genes: k79_4926_4 or k79_5532_1 or k79_7428_37

8. Aminobutyraldehyde dehydrogenase, EC 1.2.1.-, 1.2.1.19, 1.2.1.3
   4-Aminobutanal + H2O + NAD+ → 4-Aminobutanoate + 2 H+ + NADH  (cytosol)
   Genes: k79_1000_1 or k79_388_2 or k79_4596_5 or k79_615_4 or k79_6381_1 or k79_7347_45 or k79_8805_2

9. 4-aminobutyrate transaminase, EC 2.6.1.19
   4-Aminobutanoate + 2-Oxoglutarate → L-Glutamate + Succinic semialdehyde  (cytosol)
   Genes: k79_4926_4 or k79_5938_4 or k79_6998_24 or k79_7428_37

10. N-acetylglutamate synthase, EC 2.3.1.1
   Acetyl-CoA + L-Glutamate → N-Acetyl-L-glutamate + CoA + H+  (cytosol)
   Genes: k79_5424_21

11. Acetylglutamate kinase, EC 2.7.2.8
   N-Acetyl-L-glutamate + ATP → N-Acetyl-L-glutamyl 5-phosphate + ADP  (cytosol)
   Genes: k79_5424_22

12. N-acetyl-g-glutamyl-phosphate reductase, EC 1.2.1.38
   N-Acetyl-L-glutamate 5-semialdehyde + NADP+ + Phosphate ⇌ N-Acetyl-L-glutamyl 5-phosphate + H+ + NADPH  (cytosol)
   Genes: k79_5424_20 or k79_8689_3

13. Acetylornithine transaminase, EC 2.6.1.11
   N2-Acetyl-L-ornithine + 2-Oxoglutarate ⇌ N-Acetyl-L-glutamate 5-semialdehyde + L-Glutamate  (cytosol)
   Genes: k79_1761_3 or k79_4926_4 or k79_5532_1 or k79_5938_4 or k79_7428_37 or k79_8589_1

14. N-acetylornithine deacetylase
   N-Acetyl-L-glutamate 5-semialdehyde + H2O → Acetate + L-Glutamate 5-semialdehyde  (cytosol)
   Genes: k79_3315_2 or k79_507_2

15. Ornithine transaminase, EC 2.6.1.13
   2-Oxoglutarate + Ornithine ⇌ L-Glutamate 5-semialdehyde + L-Glutamate  (cytosol)
   Genes: k79_1761_3 or k79_5938_4

16. Glutamate 5-kinase, EC 2.7.2.11
   ATP + L-Glutamate → ADP + L-Glutamate 5-phosphate  (cytosol)
   Genes: k79_2910_1 or k79_5636_2 or k79_6500_4

17. Glutamate-5-semialdehyde dehydrogenase, EC 1.2.1.41
   L-Glutamate 5-phosphate + H+ + NADPH → L-Glutamate 5-semialdehyde + NADP+ + Phosphate  (cytosol)
   Genes: k79_2910_1

18. Glutamate 5 semialdehyde dehydrogenase, EC 1.2.1.41
   L-Glutamate 5-phosphate + H+ + NADH → L-Glutamate 5-semialdehyde + NAD+ + Phosphate  (cytosol)
   Genes: k79_2910_1

19. Succinate-semialdehyde dehydrogenase (NAD), EC 1.2.1.16, 1.2.1.24
   H2O + NAD+ + Succinic semialdehyde → 2 H+ + NADH + Succinate  (cytosol)
   Genes: k79_4221_1 or k79_4596_5 or k79_8805_2

20. Succinate-semialdehyde dehydrogenase (NADP), EC 1.2.1.16, 1.2.1.79
   H2O + NADP+ + Succinic semialdehyde → 2 H+ + NADPH + Succinate  (cytosol)
   Genes: k79_4221_1 or k79_4596_5 or k79_8805_2

21. Spermidine synthase, EC 2.5.1.16
   S-Adenosylmethioninamine + Putrescine → 5-Methylthioadenosine + H+ + Spermidine  (cytosol)
   Genes: k79_4008_1

22. Methylthioadenosine nucleosidase, EC 3.2.2.16, 3.2.2.9
   5-Methylthioadenosine + H2O → 5-Methylthio-D-ribose + Adenine  (cytosol)
   Genes: k79_7344_4 or k79_8177_4

23. 5-methylthioribose kinase, EC 2.7.1.100
   5-Methylthio-D-ribose + ATP → 5-Methylthio-5-deoxy-D-ribose 1-phosphate + ADP + H+  (cytosol)
   Genes: k79_5436_8

24. 5-methylthioribose-1-phosphate isomerase, EC 5.3.1.23
   5-Methylthio-5-deoxy-D-ribose 1-phosphate ⇌ 5-Methylthio-5-deoxy-D-ribulose 1-phosphate  (cytosol)
   Genes: k79_5365_2 or k79_5436_8

25. 5-Methylthio-5-deoxy-D-ribulose 1-phosphate dehydratase, EC 4.2.1.109
   5-Methylthio-5-deoxy-D-ribulose 1-phosphate → 2,3-diketo-5-methylthio-1-phosphopentane + H2O  (cytosol)

26. 2,3-diketo-5-methylthio-1-phosphopentane degradation reaction
   2,3-diketo-5-methylthio-1-phosphopentane + 3 H2O + 2 NAD+ → 2-keto-4-methylthiobutyrate + Formate + 4 H+ + 2 NADH + Phosphate  (cytosol)

27. 5  methylthioadenosine phosphorylase, EC 2.4.2.28
   5-Methylthioadenosine + Phosphate → 5-Methylthio-5-deoxy-D-ribose 1-phosphate + Adenine  (cytosol)
   Genes: k79_5558_2

28. Arginine deiminase, EC 3.5.3.6
   L-Arginine + H2O → L-Citrulline + Ammonium  (cytosol)
   Genes: k79_388_4

29. Ornithine carbamoyltransferase  catabolic
   L-Citrulline + H+ + Phosphate → Carbamoyl phosphate + Ornithine  (cytosol)
   Genes: k79_7136_2

30. Ornithine cyclodeaminase, EC 4.3.1.12
   Ornithine ⇌ Ammonium + L-Proline  (cytosol)
   Genes: k79_4920_3

31. Proline oxidase  L proline  NAD, EC 1.5.1.2, 1.5.99.8
   NAD+ + L-Proline → 1-Pyrroline-5-carboxylate + 2 H+ + NADH  (cytosol)
   Genes: k79_4157_1

32. 1-pyrroline-5-carboxylate dehydrogenase, EC 1.2.1.88, 1.5.1.12
   1-Pyrroline-5-carboxylate + 2 H2O + NAD+ → L-Glutamate + H+ + NADH  (cytosol)
   Genes: k79_6381_1

33. Pyrroline-5-carboxylate reductase, EC 1.5.1.2
   1-Pyrroline-5-carboxylate + 2 H+ + NADPH → NADP+ + L-Proline  (cytosol)
   Genes: k79_2428_3 or k79_4157_2 or k79_4209_19

34. PROR
   L-Proline ⇌ D-Proline + H+  (cytosol)
   Genes: k79_608_1 or k79_8879_1

35. Pyrroline-5-carboxylate reductase(nadh), EC 1.5.1.2, 1.5.99.8
   1-Pyrroline-5-carboxylate + 2 H+ + NADH → NAD+ + L-Proline  (cytosol)
   Genes: k79_2428_3 or k79_4209_19

36. Ornithine Decarboxylase, EC 4.1.1.17
   H+ + Ornithine → CO2 + Putrescine  (cytosol)
   Genes: k79_6088_1 or k79_7428_22 or k79_8115_1

37. Arginine racemase
   L-Arginine ⇌ D-Arginine  (cytosol)
   Genes: k79_3546_4

38. L Arginine pyruvate transaminase, EC 2.6.1.84
   L-Arginine + Pyruvate ⇌ 2-Oxoarginine + L-Alanine  (cytosol)
   Genes: k79_8288_1

39. Adenosylmethionine decarboxylase, EC 4.1.1.50
   S-Adenosyl-L-methionine + H+ → S-Adenosylmethioninamine + CO2  (cytosol)
   Genes: k79_4008_2

40. Aminopeptidase (pro-gly)
   H2O + L-Prolinylglycine → Glycine + L-Proline  (cytosol)
   Genes: k79_7432_2

41. Carbamoyl-phosphate synthase (glutamine-hydrolysing), EC 6.3.5.5
   2 ATP + L-Glutamine + H2O + Bicarbonate → 2 ADP + Carbamoyl phosphate + L-Glutamate + 2 H+ + Phosphate  (cytosol)
   Genes: k79_2013_1 or k79_243_8 or k79_5044_17 or k79_6927_2 or (k79_243_8 and k79_243_9) or (k79_243_8 and k79_5044_17) or (k79_243_8 and k79_6927_2) or (k79_5044_16 and k79_5044_17)

42. L erythro 4 Hydroxyglutamate2 oxoglutarate aminotransferase, EC 2.6.1.23
   2-Oxoglutarate + L erythro 4 Hydroxyglutamate → 4 Hydroxy 2 oxoglutarate + L-Glutamate  (cytosol)
   Genes: k79_2044_1 or k79_8288_1

43. L hydroxyproline reductase  NAD, EC 1.5.1.12, 1.5.1.2
   L 1 Pyrroline 3 hydroxy 5 carboxylate + 2 H+ + NADH → Trans 4 Hydroxy L proline + NAD+  (cytosol)
   Genes: k79_2428_3

44. L hydroxyproline reductase  NADP, EC 1.5.1.12, 1.5.1.2
   L 1 Pyrroline 3 hydroxy 5 carboxylate + 2 H+ + NADPH ⇌ Trans 4 Hydroxy L proline + NADP+  (cytosol)
   Genes: k79_2428_3 or k79_4157_2 or k79_4209_19

45. Trans-4-Hydroxy-L-proline:NAD+ 5-oxidoreductase Arginine and proline metabolism EC:1.5.1.2, EC 1.5.1.12
   Trans 4 Hydroxy L proline + NAD+ ⇌ L 1 Pyrroline 3 hydroxy 5 carboxylate + 2 H+ + NADH  (cytosol)
   Genes: k79_4209_19

46. L-1-pyrroline-3-hydroxy-5-carboxylate dehydrogenase, EC 1.2.1.88, 1.5.1.12
   L 1 Pyrroline 3 hydroxy 5 carboxylate + 2 H2O + NAD+ → L erythro 4 Hydroxyglutamate + H+ + NADH  (cytosol)

Genes: k79_4926_4, k79_5938_4, k79_6998_24, k79_7428_37, k79_1000_1, k79_388_2, k79_4596_5, k79_615_4, k79_6381_1, k79_7347_45, k79_8805_2, k79_5424_22, k79_5424_21, k79_3315_2, k79_4013_1, k79_507_2, k79_1761_3, k79_5532_1, k79_8589_1, k79_4008_2, k79_4077_3, k79_4_2, k79_5424_20, k79_8689_3, k79_7432_2, k79_564_3, k79_6088_1, k79_8115_1, k79_388_4, k79_3546_4, k79_1146_1, k79_1631_2, k79_5938_1, k79_5938_2, k79_8288_1, k79_2013_1, k79_243_8, k79_5044_17, k79_6927_2, k79_243_9, k79_5044_16, k79_2044_1, k79_2910_1, k79_5636_2, k79_6500_4, k79_2428_3, k79_4157_2, k79_4209_19, k79_7344_4, k79_8177_4, k79_5558_2, k79_5365_2, k79_5436_8, k79_388_5, k79_7136_2, k79_7347_37, k79_4920_3, k79_7428_22, k79_4157_1, k79_608_1, k79_8879_1, k79_4008_1, k79_4221_1

Subsystem: Arginine and proline metabolism